AGORA2 Streptococcus mutans S1B: Ascorbate and aldarate metabolism
Organism: Streptococcus mutans S1B
3 reactions and 4 genes.

1. L-ascorbate 6-phosphate lactonase (ASCBPL), EC 3.1.1.-
   L-ascorbate-6-phosphate + H2O -> 3-keto-L-gulonate-6-phosphate + H+  (cytosol)
   Genes: SMU102_RS04200

2. galactarate dehydratase (GALCTD), EC 4.2.1.42
   D-Galactarate -> 5-Dehydro-4-deoxy-D-glucarate + H2O  (cytosol)
   Genes: SMU102_RS05150 or WP_002264621.1

3. L-Gulono-1,4-lactone lactonohydrolase (LGCN14LACH)
   L-gulono-1,4-lactone + H2O <-> L-gulonate + H+  (cytosol)
   Genes: WP_002264632.1